# Sulfur relay system - Colwellia sp. Arc7-635
KEGG pathway cov04122
Organism: Colwellia sp. Arc7-635 (Prokaryotes > Bacteria > other Gammaproteobacteria > Colwellia)
Projected from a reference pathway through KEGG orthologs, so not all of it need apply to this organism.
Class: Genetic Information Processing > Folding, sorting and degradation

Ubiquitin and ubiquitin-like proteins (Ubls) are signalling messengers that control many cellular functions, such as cell proliferation, apoptosis, and DNA repair. It is suggested that Ub-protein modification evolved from prokaryotic sulfurtransfer systems. Molybdenum cofactor (Moco) and thiamin are sulfur-containing cofactors whose biosynthesis includes a key sulfur transfer step that uses unique sulfur carrier proteins, MoaD and ThiS. Ubiquitin, MoaD, and ThiS are all structurally related proteins whose C-termini are activated through adenylation by homologous E1-like enzymes. s2T biosynthesis may share similar chemistry with Moco and thiamin synthesis. In Saccharomyces cerevisiae, Urm1 and Uba4 function as part of a ubl protein conjugation system, though they have sequence homology to bacterial sulfur-transfer enzymes and the ability to function in sulfur transfer.

Interactions and regulation (reference wiring, genes placed by orthology)
Key: -> activation, -| inhibition, => induced expression, =| repressed expression, --- binding, -+- dissociation, ..> indirect effect, -/- lost interaction, ... state change.
dndA/EKO29_16240 [iscS] -> EKO29_02585 [TST]
dndA/EKO29_16240 [iscS] -> tusA/EKO29_12295 [tusA]
tusA/EKO29_12295 [tusA] -> tusD
tusD -> tusC; tusE
tusE -> mnmA (binding/association)
moaD -> moaE
dsrH -> tusC
dndA/EKO29_16240 [iscS] -> thiI
thiI --- EKO29_03995 [thiF]
EKO29_17525 [thiS] -> EKO29_03995 [thiF]

Genes
dndA (EKO29_09625): cysteine desulfurase DndA [K04487; EC 2.8.1.7]
EKO29_16240: IscS subfamily cysteine desulfurase [K04487; EC 2.8.1.7]
EKO29_02585: sulfurtransferase [K01011; EC 2.8.1.1, 2.8.1.2]
tusA (EKO29_00045): sulfurtransferase TusA [K04085; EC 2.8.1.-]
EKO29_12295: sulfurtransferase TusA family protein [K04085; EC 2.8.1.-]
dsrH (EKO29_09550): sulfurtransferase complex subunit TusB [K07237]
tusC (EKO29_09555): sulfurtransferase complex subunit TusC [K07236]
tusD (EKO29_09560): sulfurtransferase complex subunit TusD [K07235; EC 2.8.1.-]
tusE (EKO29_09545): TusE/DsrC/DsvC family sulfur relay protein [K11179; EC 2.8.1.-]
mnmA (EKO29_11430): tRNA 2-thiouridine(34) synthase MnmA [K00566; EC 2.8.1.13]
moaE (EKO29_07490): molybdopterin synthase catalytic subunit MoaE [K03635; EC 2.8.1.12]
moaA (EKO29_04025): GTP 3',8-cyclase MoaA [K03639; EC 4.1.99.22]
moaD (EKO29_07495): molybdopterin converting factor subunit 1 [K03636]
moaC (EKO29_07500): cyclic pyranopterin monophosphate synthase MoaC [K03637; EC 4.6.1.17]
moaB (EKO29_04015): molybdenum cofactor biosynthesis protein B [K03638; EC 2.7.7.75]
thiI (EKO29_17335): tRNA 4-thiouridine(8) synthase ThiI [K03151; EC 2.8.1.4]
EKO29_17525: thiamine biosynthesis protein ThiS [K03154]
EKO29_03995: HesA/MoeB/ThiF family protein [K03148; EC 2.7.7.73]
